Pathway: Taurine and hypotaurine metabolism - Rhodococcus sp. DK17
KEGG pathway rhdk00430
Organism: Rhodococcus sp. DK17 (Prokaryotes > Bacteria > Actinomycetota > Rhodococcus)
The steps and any description are KEGG's general ones. This genome's genes are matched to them by orthology.
Only part of this genome's gene assignments is listed here.
Class: Metabolism > Metabolism of other amino acids

[Reactions]
Acetyl-CoA <=> Acetyl phosphate. Acetyl-CoA + Orthophosphate <=> CoA + Acetyl phosphate (R00230, EC 2.3.1.8). Catalysed by phosphate acetyltransferase: pta (PST05_11170).
Sulfoacetaldehyde => Acetyl phosphate + Sulfite. Sulfoacetaldehyde + Orthophosphate <=> Acetyl phosphate + Sulfite (R05651, EC 2.3.3.15). Catalysed by sulfoacetaldehyde acetyltransferase: xsc (PST05_18265), xsc (PST05_37015).

[Modules complete in this genome]
Phosphate acetyltransferase-acetate kinase pathway, acetyl-CoA => acetate (M00579)
